Terpenoid backbone biosynthesis in Ruminococcus albus 7 = DSM 20455
Subsystem of AGORA 1.03 Ruminococcus albus 7 = DSM 20455, a genome-scale metabolic model of Ruminococcus albus 7 = DSM 20455. It holds 12 reactions and 11 genes.

1. 1-deoxy-D-xylulose 5-phosphate synthase, EC 2.2.1.7
   Glyceraldehyde 3-phosphate + proton + pyruvate -> carbon dioxide + 1-deoxy-D-xylulose 5-phosphate  (cytosol)
   Genes: 697329.5.peg.1034 or 697329.5.peg.3045

2. 1-deoxy-D-xylulose reductoisomerase, reversible
   1-deoxy-D-xylulose 5-phosphate + proton + Nicotinamide adenine dinucleotide phosphate - reduced <-> 2-C-methyl-D-erythritol 4-phosphate + Nicotinamide adenine dinucleotide phosphate  (cytosol)
   Genes: g.242552.CDS.2585

3. 2-C-methyl-D-erythritol 4-phosphate cytidylyltransferase, EC 2.7.7.60
   2-C-methyl-D-erythritol 4-phosphate + CTP + proton -> 4-(cytidine 5-diphospho)-2-C-methyl-D-erythritol + Diphosphate  (cytosol)
   Genes: g.242552.CDS.1645 or g.242552.CDS.3864 or g.242552.CDS.156

4. 4-(cytidine 5-diphospho)-2-C-methyl-D-erythritol kinase, EC 2.7.1.148
   4-(cytidine 5-diphospho)-2-C-methyl-D-erythritol + ATP -> 2-phospho-4-(cytidine 5-diphospho)-2-C-methyl-D-erythritol + ADP + proton  (cytosol)
   Genes: g.242552.CDS.1286

5. 2-C-methyl-D-erythritol 2,4-cyclodiphosphate synthase, EC 4.6.1.12
   2-phospho-4-(cytidine 5-diphospho)-2-C-methyl-D-erythritol -> 2-C-methyl-D-erythritol 2,4-cyclodiphosphate + CMP  (cytosol)
   Genes: g.242552.CDS.889

6. 2C-methyl-D-erythritol 2,4 cyclodiphosphate dehydratase
   2-C-methyl-D-erythritol 2,4-cyclodiphosphate + Nicotinamide adenine dinucleotide - reduced -> 1-hydroxy-2-methyl-2-(E)-butenyl 4-diphosphate + Water + Nicotinamide adenine dinucleotide  (cytosol)
   Genes: g.242552.CDS.2521

7. 1-hydroxy-2-methyl-2-(E)-butenyl 4-diphosphate reductase (dmpp), EC 1.17.1.2
   1-hydroxy-2-methyl-2-(E)-butenyl 4-diphosphate + proton + Nicotinamide adenine dinucleotide - reduced -> Dimethylallyl diphosphate + Water + Nicotinamide adenine dinucleotide  (cytosol)

8. 1-hydroxy-2-methyl-2-(E)-butenyl 4-diphosphate reductase (ipdp), EC 1.17.1.2
   1-hydroxy-2-methyl-2-(E)-butenyl 4-diphosphate + proton + Nicotinamide adenine dinucleotide - reduced -> Water + Isopentenyl diphosphate + Nicotinamide adenine dinucleotide  (cytosol)
   Genes: unknown gene

9. geranylgeranyltranstransferase, EC 2.5.1.81
   2-trans,6-trans,10-trans-geranylgeranyl diphosphate(3-) + Isopentenyl diphosphate -> all-trans-Pentaprenyl diphosphate + Diphosphate  (cytosol)
   Genes: g.242552.CDS.2307 or g.242552.CDS.1830

10. trans-pentaprenyltranstransferase, EC 2.5.1.-
   Isopentenyl diphosphate + all-trans-Pentaprenyl diphosphate -> all-trans-Hexaprenyl diphosphate + Diphosphate  (cytosol)
   Genes: g.242552.CDS.2307 or g.242552.CDS.1830

11. trans-hexaprenyltranstransferase, EC 2.5.1.-
   all-trans-Hexaprenyl diphosphate + Isopentenyl diphosphate -> all-trans-Heptaprenyl diphosphate + Diphosphate  (cytosol)
   Genes: g.242552.CDS.2307 or (unknown gene and g.242552.CDS.1830)

12. all-trans-Heptaprenyltransferase
   all-trans-Heptaprenyl diphosphate + Isopentenyl diphosphate -> all-trans-Octaprenyl diphosphate + Diphosphate  (cytosol)
   Genes: g.242552.CDS.2307

Genes: g.242552.CDS.1286, g.242552.CDS.2585, 697329.5.peg.1034, 697329.5.peg.3045, g.242552.CDS.2307, g.242552.CDS.1830, g.242552.CDS.2521, g.242552.CDS.889, g.242552.CDS.1645, g.242552.CDS.3864, g.242552.CDS.156